Cardiolipin Biosynthesis CL(18:0/22:6(4Z,7Z,10Z,13Z,16Z,19Z)/20:2(11Z,14Z)/20:4(5Z,8Z,11Z,14Z)) (SMP0651601)

Organism: Rattus norvegicus
Category: Metabolite Pathway / Metabolic

Description:
Cardiolipin (CL) is an important component of the inner mitochondrial membrane where it constitutes about 20% of the total lipid composition. It is essential for the optimal function of numerous enzymes that are involved in mitochondrial energy metabolism (Wikipedia). Cardiolipin biosynthesis occurs mainly in the mitochondria, but there also exists an alternative synthesis route for CDP-diacylglycerol that takes place in the endoplasmic reticulum. This second route may supplement this pathway. All membrane-localized enzymes are coloured dark green in the image. First, dihydroxyacetone phosphate (or glycerone phosphate) from glycolysis is used by the cytosolic enzyme glycerol-3-phosphate dehydrogenase [NAD(+)] to synthesize sn-glycerol 3-phosphate. Second, the mitochondrial outer membrane enzyme glycerol-3-phosphate acyltransferase esterifies an acyl-group to the sn-1 position of sn-glycerol 3-phosphate to form 1-acyl-sn-glycerol 3-phosphate (lysophosphatidic acid or LPA). Third, the enzyme 1-acyl-sn-glycerol-3-phosphate acyltransferase converts LPA into phosphatidic acid (PA or 1,2-diacyl-sn-glycerol 3-phosphate) by esterifying an acyl-group to the sn-2 position of the glycerol backbone. PA is then transferred to the inner mitochondrial membrane to continue cardiolipin synthesis. Fourth, magnesium-dependent phosphatidate cytidylyltransferase catalyzes the conversion of PA into CDP-diacylglycerol. Fifth, CDP-diacylglycerol--glycerol-3-phosphate 3-phosphatidyltransferase synthesizes phosphatidylglycerophosphate (PGP). Sixth, phosphatidylglycerophosphatase and protein-tyrosine phosphatase dephosphorylates PGP to form phosphatidylglycerol (PG). Last, cardiolipin synthase catalyzes the synthesis of cardiolipin by transferring a phosphatidyl group from a second CDP-diacylglycerol to PG. It requires a divalent metal cation cofactor.

References:
PMID 15057822, PMID 22673903, PMID 15489334, PMID 15632090